model_1 (rafaefarrukh/BSc_Thesis): Carbohydrates and related molecules
Organism: an organism or community that the file does not name
17 reactions and 18 genes.
The model file names no subsystems; reactions are grouped by the subsystem or pathway that their identifiers have in BiGG, VMH, KEGG or MetaCyc, so a group may be only a fragment of its pathway.

- H2O + NAD+ + Propanal -> 2 H+ + NADH + Propionate (n-C3:0) in the cytosol. Aldehyde dehydrogenase  propanal  NAD, encoded by BHNFPM_00526 or BHNFPM_01082. MetaNetX MNXR95751.
- Aminoacetaldehyde C2H5NO + H2O + NAD+ -> Glycine + 2 H+ + NADH in the cytosol. Aldehyde dehydrogenase  aminoacetaldehyde  NAD, encoded by BHNFPM_00526 or BHNFPM_01082. MetaNetX MNXR95752.
- H2O + Hexanal + NAD+ -> 2 H+ + Hexanoate (n-C6:0) + NADH in the cytosol. Aldehyde dehydrogenase  hexanal  NAD (EC 1.2.1.3, 1.2.1.36, 1.2.1.48, 1.2.1.5), encoded by BHNFPM_00526 or BHNFPM_01082. MetaNetX MNXR95758.
- L-Arabinose + H+ + NADPH <-> L Arabinitol + NADP+ in the cytosol. Arabinose reductase (EC 1.1.1.2, 1.1.1.21), encoded by BHNFPM_01170 or BHNFPM_01568. MetaNetX MNXR95911.
- Cellobiose + H2O -> 2 D-Glucose in the extracellular space. Beta glucosidase  cellobiose (EC 3.2.1.21, 3.2.1.74), encoded by BHNFPM_04316 or BHNFPM_04421. KEGG R00306, R06104; MetaNetX MNXR96241.
- H2O + Alpha Methyl D glucoside -> D-Glucose + Methanol in the extracellular space. Beta glucosidase  methyl alpha D glucoside (EC 3.2.1.21), encoded by BHNFPM_04316. MetaNetX MNXR142673.
- H2O + Beta Methylglucoside -> D-Glucose + Methanol in the extracellular space. Beta glucosidase (EC 3.2.1.21), encoded by BHNFPM_04316. MetaNetX MNXR96248.
- Formamide + H2O -> Formate + Ammonium in the cytosol. FORAMD (EC 3.5.1.49), no gene assigned. Rhea 21948, 21949; KEGG R00524; MetaNetX MNXR99615.
- 2 Glyoxylate + H+ -> 2 Hydroxy 3 oxopropanoate + CO2 in the cytosol. Glyoxalate carboligase (EC 4.1.1.47), encoded by BHNFPM_03990. Rhea 10136, 10137; KEGG R00013; MetaNetX MNXR100303.
- (R)-Glycerate + NAD+ <-> 2 Hydroxy 3 oxopropanoate + H+ + NADH in the cytosol. 2 hydroxy 3 oxopropionate reductase  NAD (EC 1.1.1.60), encoded by BHNFPM_02453. Rhea 18845, 18846; KEGG R01745; MetaNetX MNXR100682.
- ATP + D Gluconate <-> 6-Phospho-D-gluconate + ADP + H+ in the cytosol. Gluconokinase (EC 2.7.1.12), encoded by BHNFPM_00578. Rhea 19433, 19434; KEGG R01737; MetaNetX MNXR100390.
- 2-Inosose + ATP -> ADP + Dihydroxyacetone phosphate + 2 H+ + Malonate semialdehyde in the cytosol. Inositol catabolic reactions  lumped, encoded by BHNFPM_00278 and BHNFPM_00280 and BHNFPM_04163. MetaNetX MNXR100843.
- 2-Methylcitrate <-> Methylisocitrate in the cytosol. Methyl cis aconitase, no gene assigned. MetaNetX MNXR95385.
- Beta D glucose 6 phosphate -> Beta D Glucose 1 phosphate in the cytosol. B phosphoglucomutase (EC 5.4.2.6), encoded by BHNFPM_04236. Rhea 20113, 20114; KEGG R02728; MetaNetX MNXR102549. Closed in the default model.
- H2O + Salicin 6-phosphate -> 2 Hydroxymethyl phenol + D-Glucose 6-phosphate in the cytosol. Salicin 6 phosphate glucohydrolase (EC 3.2.1.86), encoded by BHNFPM_01420. MetaNetX MNXR95104.
- FADH2 [cytosol] + 2 H+ [extracellular space] + Menaquinone 7 [cytosol] -> FAD [cytosol] + 2 H+ [cytosol] + Menaquinol 7 [cytosol]. Succinate dehydrogenase, encoded by BHNFPM_03157 and BHNFPM_03158 and BHNFPM_03159. MetaNetX MNXR104631.
- H+ + L-tartrate -> CO2 + (R)-Glycerate in the cytosol. Tartrate decarboxylase (EC 4.1.1.73), encoded by BHNFPM_03950. Rhea 13317, 13318; KEGG R01751; MetaNetX MNXR104719.